Lipids in an organism or community that the file does not name
Subsystem of 1124 (emmaatlls/git_repository_emma), a genome-scale metabolic model of an organism or community that the file does not name. It holds 10 reactions and 10 genes.
The model file names no subsystems; reactions are grouped by the subsystem or pathway that their identifiers have in BiGG, VMH, KEGG or MetaCyc, so a group may be only a fragment of its pathway.

1. Acetyl CoA C acyltransferase  decanoyl CoA, EC 2.3.1.16
   Acetyl-CoA + Decanoyl CoA ⇌ 3-Oxododecanoyl-CoA + CoA  (cytosol)
   Genes: NDLJNA_03600

2. Acetyl CoA C acyltransferase  dodecanoyl CoA
   Acetyl-CoA + Dodecanoyl CoA n C120CoA ⇌ 3-Oxotetradecanoyl-CoA + CoA  (cytosol)
   Genes: NDLJNA_03600

3. Acyl CoA dehydrogenase  2 methylbutnoyl CoA, EC 1.3.99.2
   2 2-Methylbutanoyl-CoA + O2 → 2 Trans-2-Methylbut-2-enoyl-CoA + 2 H2O  (cytosol)
   Genes: NDLJNA_01291 or NDLJNA_03598

4. Acyl CoA dehydrogenase  decanoyl CoA, EC 1.3.99.3
   Decanoyl CoA + NAD+ ⇌ Trans-Dec-2-enoyl-CoA + H+ + NADH  (cytosol)
   Genes: NDLJNA_02831

5. Acyl CoA dehydrogenase  dodecanoyl CoA
   Dodecanoyl CoA n C120CoA + NAD+ ⇌ H+ + NADH + Trans Dodec 2 enoyl CoA  (cytosol)
   Genes: NDLJNA_02831

6. Acyl-CoA dehydrogenase (hexadecanoyl-CoA)
   NAD+ + Palmitoyl-CoA (n-C16:0CoA) ⇌ H+ + Trans-Hexadec-2-enoyl-CoA + NADH  (cytosol)
   Genes: NDLJNA_02831

7. 3 hydroxyacyl CoA dehydrogenase  acetoacetyl CoA, EC 1.1.1.35
   Acetoacetyl-CoA + H+ + NADH ⇌ S 3 Hydroxybutyryl CoA + NAD+  (cytosol)
   Genes: NDLJNA_00304 or NDLJNA_03601

8. 3 hydroxyacyl CoA dehydratase  3 hydroxybutanoyl CoA, EC 4.2.1.150, 4.2.1.17, 4.2.1.55
   S 3 Hydroxybutyryl CoA ⇌ Crotonoyl-CoA + H2O  (cytosol)

9. 3 hydroxyacyl CoA dehydrogenase
   3-Hydroxy-2-methylpropanoate + NAD+ → H+ + S Methylmalonate semialdehyde + NADH  (cytosol)
   Genes: NDLJNA_03601

10. B-ketoacyl synthetase (n-C14:0), EC 2.3.1.41
   Acetyl-CoA + 17 H+ + 6 Malonyl CoA + 12 NADPH → 6 CO2 + 7 CoA + 5 H2O + 12 NADP+ + Tetradecanoate (n-C14:0)  (cytosol)
   Genes: (NDLJNA_01541 and NDLJNA_02135 and NDLJNA_04582) or (NDLJNA_01541 and NDLJNA_02135 and NDLJNA_03034 and NDLJNA_04582)

Genes: NDLJNA_03600, NDLJNA_01291, NDLJNA_03598, NDLJNA_02831, NDLJNA_00304, NDLJNA_03601, NDLJNA_01541, NDLJNA_02135, NDLJNA_04582, NDLJNA_03034